Lysine Biosynthesis in Pseudomonas putida KT2440
Subsystem of iJN746 (SophiaSantos/DesignOptimizationMicrobialCommunities), a genome-scale metabolic model of Pseudomonas putida KT2440. It holds 13 reactions and 13 genes.

1. aspartate kinase, irreversible
   ATP + L-Aspartate -> 4-Phospho-L-aspartate + ADP  (cytoplasm)
   Genes: PP_4473

2. aspartate-semialdehyde dehydrogenase, irreversible
   4-Phospho-L-aspartate + H+ + Nicotinamide adenine dinucleotide phosphate - reduced -> L-Aspartate 4-semialdehyde + Nicotinamide adenine dinucleotide phosphate + Phosphate  (cytoplasm)
   Genes: PP_1989

3. homoserine dehydrogenase (NADH)
   Nicotinamide adenine dinucleotide + L-Homoserine <-> L-Aspartate 4-semialdehyde + H+ + Nicotinamide adenine dinucleotide - reduced  (cytoplasm)
   Genes: PP_1470

4. dihydrodipicolinate synthase
   L-Aspartate 4-semialdehyde + Pyruvate -> H+ + 2,3-Dihydrodipicolinate + 2 H2O  (cytoplasm)
   Genes: PP_1237

5. dihydrodipicolinate reductase (NADPH), EC 1.3.1.26
   H+ + 2,3-Dihydrodipicolinate + Nicotinamide adenine dinucleotide phosphate - reduced -> Nicotinamide adenine dinucleotide phosphate + 2,3,4,5-Tetrahydrodipicolinate  (cytoplasm)
   Genes: PP_4725

6. tetrahydrodipicolinate succinylase, EC 2.3.1.117
   2,3,4,5-Tetrahydrodipicolinate + H2O + Succinyl-CoA -> N-Succinyl-2-L-amino-6-oxoheptanedioate + Coenzyme A  (cytoplasm)
   Genes: PP_1530

7. succinyldiaminopimelate transaminase, EC 2.6.1.17
   2-Oxoglutarate + N-Succinyl-LL-2,6-diaminoheptanedioate <-> L-Glutamate + N-Succinyl-2-L-amino-6-oxoheptanedioate  (cytoplasm)
   Genes: PP_1588

8. succinyl-diaminopimelate desuccinylase, EC 3.5.1.18
   H2O + N-Succinyl-LL-2,6-diaminoheptanedioate -> LL-2,6-Diaminoheptanedioate + Succinate  (cytoplasm)
   Genes: PP_1525

9. diaminopimelate epimerase, EC 5.1.1.7
   LL-2,6-Diaminoheptanedioate <-> meso-2,6-Diaminoheptanedioate  (cytoplasm)
   Genes: PP_3790 or PP_5228

10. diaminopimelate decarboxylase, EC 4.1.1.20
   H+ + meso-2,6-Diaminoheptanedioate -> L-Lysine + CO2  (cytoplasm)
   Genes: PP_2077 or PP_5227

11. Lysyl-tRNA synthetase, EC 6.1.1.6
   L-Lysine + ATP + tRNA(Lys) -> AMP + Diphosphate + L-Lysine-tRNA (Lys)  (cytoplasm)
   Genes: PP_1496

12. Cadaverine aminotranferase
   1,5-Diaminopentane + 2-Oxoglutarate -> L-Glutamate + H+ + H2O + Piperideine  (cytoplasm)

13. Piperideine dehydrogenase, EC 1.5.1
   Nicotinamide adenine dinucleotide + 2 H2O + Piperideine -> H+ + 5-Aminopentanoate + Nicotinamide adenine dinucleotide - reduced  (cytoplasm)

Genes: PP_1530, PP_1496, PP_4473, PP_1525, PP_1989, PP_2077, PP_5227, PP_3790, PP_5228, PP_1588, PP_4725, PP_1470, PP_1237